modelSCE_PHO (edkerk/pcSecYeastSpecies): Reactions with no subsystem (part 10 of 121)
Organism: Saccharomyces cerevisiae S288C
21266 reactions and 874 genes.

1902. YCR075C M9 GPImisfoldII
   YCR075C_M9_misf_G3 => YCR075C_M9_misf_G4  (endoplasmic reticulum)

1903. YCR075C M9 sec Cue1p Ubc6p Ubc7p Hrd1p Hrd3p Der1p complex
   YCR075C_M9_misf_G4 => YCR075C_M9_misf_G5  (endoplasmic reticulum)

1904. YCR075C M9 ERADM2 sec Cue1p Ubc6p Ubc7p Doa10p complex
   YCR075C_M9_misf_G4 => YCR075C_M9_misf_G5  (endoplasmic reticulum)

1905. YCR075C M9 cycle accumulation
   YCR075C_M9_misf => YCR075C_M9_misf2  (endoplasmic reticulum)

1906. YCR075C M9 cycle accumulation sec acc kar2p complex
   70 H2O + 70 ATP + YCR075C_M9_misf2 => 70 H+ + 70 phosphate + 70 ADP + YCR075C_M9_misfolding_acc  (endoplasmic reticulum)

1907. YCR098C_ERNG_NG_OSTC_complex ER N-glycosylation
   Glucose(3)Mannose(9)GlucoseNAc(2)-PP-dolichol + YCR098C => dolichyl phosphate + YCR098C_G3M9  (endoplasmic reticulum)

1908. YCR098C_ERNG_FLI_NG_Cwh41p_complex ER Glycan trimming I
   H2O + YCR098C_G3M9 => D-glucose + YCR098C_G2M9  (endoplasmic reticulum)

1909. YCR098C_ERNG_FLII_NG_Rot2p_complex ER Glycan trimming II
   H2O + YCR098C_G2M9 => D-glucose + YCR098C_G1M9  (endoplasmic reticulum)

1910. YCR098C_ERNG_FLIII_NG_Rot2p_complex ER Glycan trimming III
   H2O + YCR098C_G1M9 => D-glucose + YCR098C_M9  (endoplasmic reticulum)

1911. YCR098C_ERNG_FLIV_NG_Mns1p_complex ER demanosylation I
   H2O + YCR098C_M9 => D-mannose + YCR098C_M8  (endoplasmic reticulum)

1912. YCR098C_M8_COPII_TransM_ERGL1B_sec_Sec12p_Sar1p_Sec23p_Sec24p_Bet1p_Bos1p_complex Pre budding complex forming for soluble proteins
   H2O + GTP + YCR098C_M8 => H+ + phosphate + GDP + YCR098C_M8_COP_coated  (endoplasmic reticulum)

1913. YCR098C M9 ERAD misfold sec Kar2p complex
   13 H2O + 13 ATP + YCR098C_M9 => 13 H+ + 13 phosphate + 13 ADP + YCR098C_M9_misf  (endoplasmic reticulum)

1914. YCR098C M9 ERAD2B
   YCR098C_M9_misf => YCR098C_M9_misf_G1  (endoplasmic reticulum)

1915. YCR098C_M9_ER demanosylation_s_ERAD3A_sec_Mns1p_complex
   H2O + YCR098C_M9_misf_G1 => D-mannose + YCR098C_M9_misf_G2  (endoplasmic reticulum)

1916. YCR098C_M9_ERNG_FL_NG_Htm1p_Pdi1P complex ER demanosylation
   H2O + YCR098C_M9_misf_G2 => D-mannose + YCR098C_M9_misf_G3  (endoplasmic reticulum)

1917. YCR098C M9 GPImisfoldII
   YCR098C_M9_misf_G3 => YCR098C_M9_misf_G4  (endoplasmic reticulum)

1918. YCR098C_M9_Survaliancecplx formation of misfoled protein_Yos9p_Hrd3p_Hrd1p_Usa1p_Der1p
   YCR098C_M9_misf_G4 => YCR098C_M9_misf_G5  (endoplasmic reticulum)

1919. YCR098C M9 cycle accumulation
   YCR098C_M9_misf => YCR098C_M9_misf2  (endoplasmic reticulum)

1920. YCR098C M9 cycle accumulation sec acc kar2p complex
   130 H2O + 130 ATP + YCR098C_M9_misf2 => 130 H+ + 130 phosphate + 130 ADP + YCR098C_M9_misfolding_acc  (endoplasmic reticulum)

1921. YDL024C_ERNG_NG_OSTC_complex ER N-glycosylation
   11 Glucose(3)Mannose(9)GlucoseNAc(2)-PP-dolichol + YDL024C => 11 dolichyl phosphate + YDL024C_G3M9  (endoplasmic reticulum)

1922. YDL024C_ERNG_FLI_NG_Cwh41p_complex ER Glycan trimming I
   11 H2O + YDL024C_G3M9 => 11 D-glucose + YDL024C_G2M9  (endoplasmic reticulum)

1923. YDL024C_ERNG_FLII_NG_Rot2p_complex ER Glycan trimming II
   11 H2O + YDL024C_G2M9 => 11 D-glucose + YDL024C_G1M9  (endoplasmic reticulum)

1924. YDL024C_ERNG_FLIII_NG_Rot2p_complex ER Glycan trimming III
   11 H2O + YDL024C_G1M9 => 11 D-glucose + YDL024C_M9  (endoplasmic reticulum)

1925. YDL024C_ERNG_FLIV_NG_Mns1p_complex ER demanosylation I
   11 H2O + YDL024C_M9 => 11 D-mannose + YDL024C_M8  (endoplasmic reticulum)

1926. YDL024C_M8_s_COPII_normal_ERGL1A_sec_Sec12p_Sar1p_Sec23p_Sec24p_Erv29p_Bet1p_Bos1p_complex Pre budding complex forming for soluble proteins
   H2O + GTP + YDL024C_M8 => H+ + phosphate + GDP + YDL024C_M8_COP_coated  (endoplasmic reticulum)

1927. YDL024C M9 ERAD misfold sec Kar2p complex
   12 H2O + 12 ATP + YDL024C_M9 => 12 H+ + 12 phosphate + 12 ADP + YDL024C_M9_misf  (endoplasmic reticulum)

1928. YDL024C M9 ERAD2B
   YDL024C_M9_misf => YDL024C_M9_misf_G1  (endoplasmic reticulum)

1929. YDL024C_M9_ER demanosylation_s_ERAD3A_sec_Mns1p_complex
   11 H2O + YDL024C_M9_misf_G1 => 11 D-mannose + YDL024C_M9_misf_G2  (endoplasmic reticulum)

1930. YDL024C_M9_ERNG_FL_NG_Htm1p_Pdi1P complex ER demanosylation
   11 H2O + YDL024C_M9_misf_G2 => 11 D-mannose + YDL024C_M9_misf_G3  (endoplasmic reticulum)

1931. YDL024C M9 GPImisfoldII
   YDL024C_M9_misf_G3 => YDL024C_M9_misf_G4  (endoplasmic reticulum)

1932. YDL024C_M9_Survaliancecplx formation of misfoled protein_Yos9p_Hrd3p_Hrd1p_Usa1p_Der1p
   YDL024C_M9_misf_G4 => YDL024C_M9_misf_G5  (endoplasmic reticulum)

1933. YDL024C M9 cycle accumulation
   YDL024C_M9_misf => YDL024C_M9_misf2  (endoplasmic reticulum)

1934. YDL024C M9 cycle accumulation sec acc kar2p complex
   120 H2O + 120 ATP + YDL024C_M9_misf2 => 120 H+ + 120 phosphate + 120 ADP + YDL024C_M9_misfolding_acc  (endoplasmic reticulum)

1935. YDL093W_ERNG_NG_OSTC_complex ER N-glycosylation
   4 Glucose(3)Mannose(9)GlucoseNAc(2)-PP-dolichol + YDL093W => 4 dolichyl phosphate + YDL093W_G3M9  (endoplasmic reticulum)

1936. YDL093W_ERNG_FLI_NG_Cwh41p_complex ER Glycan trimming I
   4 H2O + YDL093W_G3M9 => 4 D-glucose + YDL093W_G2M9  (endoplasmic reticulum)

1937. YDL093W_ERNG_FLII_NG_Rot2p_complex ER Glycan trimming II
   4 H2O + YDL093W_G2M9 => 4 D-glucose + YDL093W_G1M9  (endoplasmic reticulum)

1938. YDL093W_ERNG_FLIII_NG_Rot2p_complex ER Glycan trimming III
   4 H2O + YDL093W_G1M9 => 4 D-glucose + YDL093W_M9  (endoplasmic reticulum)

1939. YDL093W_ERNG_FLIV_NG_Mns1p_complex ER demanosylation I
   4 H2O + YDL093W_M9 => 4 D-mannose + YDL093W_M8  (endoplasmic reticulum)

1940. YDL093W_M8_COPII_TransM_ERGL1B_sec_Sec12p_Sar1p_Sec23p_Sec24p_Bet1p_Bos1p_complex Pre budding complex forming for soluble proteins
   H2O + GTP + YDL093W_M8 => H+ + phosphate + GDP + YDL093W_M8_COP_coated  (endoplasmic reticulum)

1941. YDL093W M9 ERAD misfold sec Kar2p complex
   19 H2O + 19 ATP + YDL093W_M9 => 19 H+ + 19 phosphate + 19 ADP + YDL093W_M9_misf  (endoplasmic reticulum)

1942. YDL093W M9 ERAD2B
   YDL093W_M9_misf => YDL093W_M9_misf_G1  (endoplasmic reticulum)

1943. YDL093W_M9_ER demanosylation_s_ERAD3A_sec_Mns1p_complex
   4 H2O + YDL093W_M9_misf_G1 => 4 D-mannose + YDL093W_M9_misf_G2  (endoplasmic reticulum)

1944. YDL093W_M9_ERNG_FL_NG_Htm1p_Pdi1P complex ER demanosylation
   4 H2O + YDL093W_M9_misf_G2 => 4 D-mannose + YDL093W_M9_misf_G3  (endoplasmic reticulum)

1945. YDL093W M9 GPImisfoldII
   YDL093W_M9_misf_G3 => YDL093W_M9_misf_G4  (endoplasmic reticulum)

1946. YDL093W M9 sec Cue1p Ubc6p Ubc7p Hrd1p Hrd3p Der1p complex
   YDL093W_M9_misf_G4 => YDL093W_M9_misf_G5  (endoplasmic reticulum)

1947. YDL093W M9 ERADM2 sec Cue1p Ubc6p Ubc7p Doa10p complex
   YDL093W_M9_misf_G4 => YDL093W_M9_misf_G5  (endoplasmic reticulum)

1948. YDL093W M9 cycle accumulation
   YDL093W_M9_misf => YDL093W_M9_misf2  (endoplasmic reticulum)

1949. YDL093W M9 cycle accumulation sec acc kar2p complex
   190 H2O + 190 ATP + YDL093W_M9_misf2 => 190 H+ + 190 phosphate + 190 ADP + YDL093W_M9_misfolding_acc  (endoplasmic reticulum)

1950. YDL095W_ERNG_NG_OSTC_complex ER N-glycosylation
   3 Glucose(3)Mannose(9)GlucoseNAc(2)-PP-dolichol + YDL095W => 3 dolichyl phosphate + YDL095W_G3M9  (endoplasmic reticulum)

1951. YDL095W_ERNG_FLI_NG_Cwh41p_complex ER Glycan trimming I
   3 H2O + YDL095W_G3M9 => 3 D-glucose + YDL095W_G2M9  (endoplasmic reticulum)

1952. YDL095W_ERNG_FLII_NG_Rot2p_complex ER Glycan trimming II
   3 H2O + YDL095W_G2M9 => 3 D-glucose + YDL095W_G1M9  (endoplasmic reticulum)

1953. YDL095W_ERNG_FLIII_NG_Rot2p_complex ER Glycan trimming III
   3 H2O + YDL095W_G1M9 => 3 D-glucose + YDL095W_M9  (endoplasmic reticulum)

1954. YDL095W_ERNG_FLIV_NG_Mns1p_complex ER demanosylation I
   3 H2O + YDL095W_M9 => 3 D-mannose + YDL095W_M8  (endoplasmic reticulum)

1955. YDL095W_M8_COPII_TransM_ERGL1B_sec_Sec12p_Sar1p_Sec23p_Sec24p_Bet1p_Bos1p_complex Pre budding complex forming for soluble proteins
   H2O + GTP + YDL095W_M8 => H+ + phosphate + GDP + YDL095W_M8_COP_coated  (endoplasmic reticulum)

1956. YDL095W M9 ERAD misfold sec Kar2p complex
   20 H2O + 20 ATP + YDL095W_M9 => 20 H+ + 20 phosphate + 20 ADP + YDL095W_M9_misf  (endoplasmic reticulum)

1957. YDL095W M9 ERAD2B
   YDL095W_M9_misf => YDL095W_M9_misf_G1  (endoplasmic reticulum)

1958. YDL095W_M9_ER demanosylation_s_ERAD3A_sec_Mns1p_complex
   3 H2O + YDL095W_M9_misf_G1 => 3 D-mannose + YDL095W_M9_misf_G2  (endoplasmic reticulum)

1959. YDL095W_M9_ERNG_FL_NG_Htm1p_Pdi1P complex ER demanosylation
   3 H2O + YDL095W_M9_misf_G2 => 3 D-mannose + YDL095W_M9_misf_G3  (endoplasmic reticulum)

1960. YDL095W M9 GPImisfoldII
   YDL095W_M9_misf_G3 => YDL095W_M9_misf_G4  (endoplasmic reticulum)

1961. YDL095W M9 sec Cue1p Ubc6p Ubc7p Hrd1p Hrd3p Der1p complex
   YDL095W_M9_misf_G4 => YDL095W_M9_misf_G5  (endoplasmic reticulum)

1962. YDL095W M9 ERADM2 sec Cue1p Ubc6p Ubc7p Doa10p complex
   YDL095W_M9_misf_G4 => YDL095W_M9_misf_G5  (endoplasmic reticulum)

1963. YDL095W M9 cycle accumulation
   YDL095W_M9_misf => YDL095W_M9_misf2  (endoplasmic reticulum)

1964. YDL095W M9 cycle accumulation sec acc kar2p complex
   200 H2O + 200 ATP + YDL095W_M9_misf2 => 200 H+ + 200 phosphate + 200 ADP + YDL095W_M9_misfolding_acc  (endoplasmic reticulum)

1965. YDR261C_ERNG_NG_OSTC_complex ER N-glycosylation
   15 Glucose(3)Mannose(9)GlucoseNAc(2)-PP-dolichol + YDR261C => 15 dolichyl phosphate + YDR261C_G3M9  (endoplasmic reticulum)

1966. YDR261C_ERNG_FLI_NG_Cwh41p_complex ER Glycan trimming I
   15 H2O + YDR261C_G3M9 => 15 D-glucose + YDR261C_G2M9  (endoplasmic reticulum)

1967. YDR261C_ERNG_FLII_NG_Rot2p_complex ER Glycan trimming II
   15 H2O + YDR261C_G2M9 => 15 D-glucose + YDR261C_G1M9  (endoplasmic reticulum)

1968. YDR261C_ERNG_FLIII_NG_Rot2p_complex ER Glycan trimming III
   15 H2O + YDR261C_G1M9 => 15 D-glucose + YDR261C_M9  (endoplasmic reticulum)

1969. YDR261C_ERNG_FLIV_NG_Mns1p_complex ER demanosylation I
   15 H2O + YDR261C_M9 => 15 D-mannose + YDR261C_M8  (endoplasmic reticulum)

1970. YDR261C_M8_s_COPII_normal_ERGL1A_sec_Sec12p_Sar1p_Sec23p_Sec24p_Erv29p_Bet1p_Bos1p_complex Pre budding complex forming for soluble proteins
   H2O + GTP + YDR261C_M8 => H+ + phosphate + GDP + YDR261C_M8_COP_coated  (endoplasmic reticulum)

1971. YDR261C M9 ERAD misfold sec Kar2p complex
   14 H2O + 14 ATP + YDR261C_M9 => 14 H+ + 14 phosphate + 14 ADP + YDR261C_M9_misf  (endoplasmic reticulum)

1972. YDR261C M9 ERAD2B
   YDR261C_M9_misf => YDR261C_M9_misf_G1  (endoplasmic reticulum)

1973. YDR261C_M9_ER demanosylation_s_ERAD3A_sec_Mns1p_complex
   15 H2O + YDR261C_M9_misf_G1 => 15 D-mannose + YDR261C_M9_misf_G2  (endoplasmic reticulum)

1974. YDR261C_M9_ERNG_FL_NG_Htm1p_Pdi1P complex ER demanosylation
   15 H2O + YDR261C_M9_misf_G2 => 15 D-mannose + YDR261C_M9_misf_G3  (endoplasmic reticulum)

1975. YDR261C M9 GPImisfoldII
   YDR261C_M9_misf_G3 => YDR261C_M9_misf_G4  (endoplasmic reticulum)

1976. YDR261C_M9_Survaliancecplx formation of misfoled protein_Yos9p_Hrd3p_Hrd1p_Usa1p_Der1p
   YDR261C_M9_misf_G4 => YDR261C_M9_misf_G5  (endoplasmic reticulum)

1977. YDR261C M9 cycle accumulation
   YDR261C_M9_misf => YDR261C_M9_misf2  (endoplasmic reticulum)

1978. YDR261C M9 cycle accumulation sec acc kar2p complex
   140 H2O + 140 ATP + YDR261C_M9_misf2 => 140 H+ + 140 phosphate + 140 ADP + YDR261C_M9_misfolding_acc  (endoplasmic reticulum)

1979. YDR342C_ERNG_NG_OSTC_complex ER N-glycosylation
   2 Glucose(3)Mannose(9)GlucoseNAc(2)-PP-dolichol + YDR342C => 2 dolichyl phosphate + YDR342C_G3M9  (endoplasmic reticulum)

1980. YDR342C_ERNG_FLI_NG_Cwh41p_complex ER Glycan trimming I
   2 H2O + YDR342C_G3M9 => 2 D-glucose + YDR342C_G2M9  (endoplasmic reticulum)

1981. YDR342C_ERNG_FLII_NG_Rot2p_complex ER Glycan trimming II
   2 H2O + YDR342C_G2M9 => 2 D-glucose + YDR342C_G1M9  (endoplasmic reticulum)

1982. YDR342C_ERNG_FLIII_NG_Rot2p_complex ER Glycan trimming III
   2 H2O + YDR342C_G1M9 => 2 D-glucose + YDR342C_M9  (endoplasmic reticulum)

1983. YDR342C_ERNG_FLIV_NG_Mns1p_complex ER demanosylation I
   2 H2O + YDR342C_M9 => 2 D-mannose + YDR342C_M8  (endoplasmic reticulum)

1984. YDR342C_M8_COPII_TransM_ERGL1B_sec_Sec12p_Sar1p_Sec23p_Sec24p_Bet1p_Bos1p_complex Pre budding complex forming for soluble proteins
   H2O + GTP + YDR342C_M8 => H+ + phosphate + GDP + YDR342C_M8_COP_coated  (endoplasmic reticulum)

1985. YDR342C M9 ERAD misfold sec Kar2p complex
   14 H2O + 14 ATP + YDR342C_M9 => 14 H+ + 14 phosphate + 14 ADP + YDR342C_M9_misf  (endoplasmic reticulum)

1986. YDR342C M9 ERAD2B
   YDR342C_M9_misf => YDR342C_M9_misf_G1  (endoplasmic reticulum)

1987. YDR342C_M9_ER demanosylation_s_ERAD3A_sec_Mns1p_complex
   2 H2O + YDR342C_M9_misf_G1 => 2 D-mannose + YDR342C_M9_misf_G2  (endoplasmic reticulum)

1988. YDR342C_M9_ERNG_FL_NG_Htm1p_Pdi1P complex ER demanosylation
   2 H2O + YDR342C_M9_misf_G2 => 2 D-mannose + YDR342C_M9_misf_G3  (endoplasmic reticulum)

1989. YDR342C M9 GPImisfoldII
   YDR342C_M9_misf_G3 => YDR342C_M9_misf_G4  (endoplasmic reticulum)

1990. YDR342C_M9_Survaliancecplx formation of misfoled protein_Yos9p_Hrd3p_Hrd1p_Usa1p_Der1p
   YDR342C_M9_misf_G4 => YDR342C_M9_misf_G5  (endoplasmic reticulum)

1991. YDR342C M9 cycle accumulation
   YDR342C_M9_misf => YDR342C_M9_misf2  (endoplasmic reticulum)

1992. YDR342C M9 cycle accumulation sec acc kar2p complex
   140 H2O + 140 ATP + YDR342C_M9_misf2 => 140 H+ + 140 phosphate + 140 ADP + YDR342C_M9_misfolding_acc  (endoplasmic reticulum)

1993. YDR343C_ERNG_NG_OSTC_complex ER N-glycosylation
   2 Glucose(3)Mannose(9)GlucoseNAc(2)-PP-dolichol + YDR343C => 2 dolichyl phosphate + YDR343C_G3M9  (endoplasmic reticulum)

1994. YDR343C_ERNG_FLI_NG_Cwh41p_complex ER Glycan trimming I
   2 H2O + YDR343C_G3M9 => 2 D-glucose + YDR343C_G2M9  (endoplasmic reticulum)

1995. YDR343C_ERNG_FLII_NG_Rot2p_complex ER Glycan trimming II
   2 H2O + YDR343C_G2M9 => 2 D-glucose + YDR343C_G1M9  (endoplasmic reticulum)

1996. YDR343C_ERNG_FLIII_NG_Rot2p_complex ER Glycan trimming III
   2 H2O + YDR343C_G1M9 => 2 D-glucose + YDR343C_M9  (endoplasmic reticulum)

1997. YDR343C_ERNG_FLIV_NG_Mns1p_complex ER demanosylation I
   2 H2O + YDR343C_M9 => 2 D-mannose + YDR343C_M8  (endoplasmic reticulum)

1998. YDR343C_M8_COPII_TransM_ERGL1B_sec_Sec12p_Sar1p_Sec23p_Sec24p_Bet1p_Bos1p_complex Pre budding complex forming for soluble proteins
   H2O + GTP + YDR343C_M8 => H+ + phosphate + GDP + YDR343C_M8_COP_coated  (endoplasmic reticulum)

1999. YDR343C M9 ERAD misfold sec Kar2p complex
   14 H2O + 14 ATP + YDR343C_M9 => 14 H+ + 14 phosphate + 14 ADP + YDR343C_M9_misf  (endoplasmic reticulum)

2000. YDR343C M9 ERAD2B
   YDR343C_M9_misf => YDR343C_M9_misf_G1  (endoplasmic reticulum)

2001. YDR343C_M9_ER demanosylation_s_ERAD3A_sec_Mns1p_complex
   2 H2O + YDR343C_M9_misf_G1 => 2 D-mannose + YDR343C_M9_misf_G2  (endoplasmic reticulum)

2002. YDR343C_M9_ERNG_FL_NG_Htm1p_Pdi1P complex ER demanosylation
   2 H2O + YDR343C_M9_misf_G2 => 2 D-mannose + YDR343C_M9_misf_G3  (endoplasmic reticulum)

2003. YDR343C M9 GPImisfoldII
   YDR343C_M9_misf_G3 => YDR343C_M9_misf_G4  (endoplasmic reticulum)

2004. YDR343C_M9_Survaliancecplx formation of misfoled protein_Yos9p_Hrd3p_Hrd1p_Usa1p_Der1p
   YDR343C_M9_misf_G4 => YDR343C_M9_misf_G5  (endoplasmic reticulum)

2005. YDR343C M9 cycle accumulation
   YDR343C_M9_misf => YDR343C_M9_misf2  (endoplasmic reticulum)

2006. YDR343C M9 cycle accumulation sec acc kar2p complex
   140 H2O + 140 ATP + YDR343C_M9_misf2 => 140 H+ + 140 phosphate + 140 ADP + YDR343C_M9_misfolding_acc  (endoplasmic reticulum)

2007. YDR345C_ERNG_NG_OSTC_complex ER N-glycosylation
   2 Glucose(3)Mannose(9)GlucoseNAc(2)-PP-dolichol + YDR345C => 2 dolichyl phosphate + YDR345C_G3M9  (endoplasmic reticulum)

2008. YDR345C_ERNG_FLI_NG_Cwh41p_complex ER Glycan trimming I
   2 H2O + YDR345C_G3M9 => 2 D-glucose + YDR345C_G2M9  (endoplasmic reticulum)

2009. YDR345C_ERNG_FLII_NG_Rot2p_complex ER Glycan trimming II
   2 H2O + YDR345C_G2M9 => 2 D-glucose + YDR345C_G1M9  (endoplasmic reticulum)

2010. YDR345C_ERNG_FLIII_NG_Rot2p_complex ER Glycan trimming III
   2 H2O + YDR345C_G1M9 => 2 D-glucose + YDR345C_M9  (endoplasmic reticulum)

2011. YDR345C_ERNG_FLIV_NG_Mns1p_complex ER demanosylation I
   2 H2O + YDR345C_M9 => 2 D-mannose + YDR345C_M8  (endoplasmic reticulum)

2012. YDR345C_M8_COPII_TransM_ERGL1B_sec_Sec12p_Sar1p_Sec23p_Sec24p_Bet1p_Bos1p_complex Pre budding complex forming for soluble proteins
   H2O + GTP + YDR345C_M8 => H+ + phosphate + GDP + YDR345C_M8_COP_coated  (endoplasmic reticulum)

2013. YDR345C M9 ERAD misfold sec Kar2p complex
   14 H2O + 14 ATP + YDR345C_M9 => 14 H+ + 14 phosphate + 14 ADP + YDR345C_M9_misf  (endoplasmic reticulum)

2014. YDR345C M9 ERAD2B
   YDR345C_M9_misf => YDR345C_M9_misf_G1  (endoplasmic reticulum)

2015. YDR345C_M9_ER demanosylation_s_ERAD3A_sec_Mns1p_complex
   2 H2O + YDR345C_M9_misf_G1 => 2 D-mannose + YDR345C_M9_misf_G2  (endoplasmic reticulum)

2016. YDR345C_M9_ERNG_FL_NG_Htm1p_Pdi1P complex ER demanosylation
   2 H2O + YDR345C_M9_misf_G2 => 2 D-mannose + YDR345C_M9_misf_G3  (endoplasmic reticulum)

2017. YDR345C M9 GPImisfoldII
   YDR345C_M9_misf_G3 => YDR345C_M9_misf_G4  (endoplasmic reticulum)

2018. YDR345C_M9_Survaliancecplx formation of misfoled protein_Yos9p_Hrd3p_Hrd1p_Usa1p_Der1p
   YDR345C_M9_misf_G4 => YDR345C_M9_misf_G5  (endoplasmic reticulum)

2019. YDR345C M9 cycle accumulation
   YDR345C_M9_misf => YDR345C_M9_misf2  (endoplasmic reticulum)

2020. YDR345C M9 cycle accumulation sec acc kar2p complex
   140 H2O + 140 ATP + YDR345C_M9_misf2 => 140 H+ + 140 phosphate + 140 ADP + YDR345C_M9_misfolding_acc  (endoplasmic reticulum)

2021. YDR371W_ERNG_NG_OSTC_complex ER N-glycosylation
   4 Glucose(3)Mannose(9)GlucoseNAc(2)-PP-dolichol + YDR371W => 4 dolichyl phosphate + YDR371W_G3M9  (endoplasmic reticulum)

2022. YDR371W_ERNG_FLI_NG_Cwh41p_complex ER Glycan trimming I
   4 H2O + YDR371W_G3M9 => 4 D-glucose + YDR371W_G2M9  (endoplasmic reticulum)

2023. YDR371W_ERNG_FLII_NG_Rot2p_complex ER Glycan trimming II
   4 H2O + YDR371W_G2M9 => 4 D-glucose + YDR371W_G1M9  (endoplasmic reticulum)

2024. YDR371W_ERNG_FLIII_NG_Rot2p_complex ER Glycan trimming III
   4 H2O + YDR371W_G1M9 => 4 D-glucose + YDR371W_M9  (endoplasmic reticulum)

2025. YDR371W_ERNG_FLIV_NG_Mns1p_complex ER demanosylation I
   4 H2O + YDR371W_M9 => 4 D-mannose + YDR371W_M8  (endoplasmic reticulum)

2026. YDR371W_M8_s_COPII_normal_ERGL1A_sec_Sec12p_Sar1p_Sec23p_Sec24p_Erv29p_Bet1p_Bos1p_complex Pre budding complex forming for soluble proteins
   H2O + GTP + YDR371W_M8 => H+ + phosphate + GDP + YDR371W_M8_COP_coated  (endoplasmic reticulum)

2027. YDR371W M9 ERAD misfold sec Kar2p complex
   13 H2O + 13 ATP + YDR371W_M9 => 13 H+ + 13 phosphate + 13 ADP + YDR371W_M9_misf  (endoplasmic reticulum)

2028. YDR371W M9 ERAD2B
   YDR371W_M9_misf => YDR371W_M9_misf_G1  (endoplasmic reticulum)

2029. YDR371W_M9_ER demanosylation_s_ERAD3A_sec_Mns1p_complex
   4 H2O + YDR371W_M9_misf_G1 => 4 D-mannose + YDR371W_M9_misf_G2  (endoplasmic reticulum)

2030. YDR371W_M9_ERNG_FL_NG_Htm1p_Pdi1P complex ER demanosylation
   4 H2O + YDR371W_M9_misf_G2 => 4 D-mannose + YDR371W_M9_misf_G3  (endoplasmic reticulum)

2031. YDR371W M9 GPImisfoldII
   YDR371W_M9_misf_G3 => YDR371W_M9_misf_G4  (endoplasmic reticulum)

2032. YDR371W_M9_Survaliancecplx formation of misfoled protein_Yos9p_Hrd3p_Hrd1p_Usa1p_Der1p
   YDR371W_M9_misf_G4 => YDR371W_M9_misf_G5  (endoplasmic reticulum)

2033. YDR371W M9 cycle accumulation
   YDR371W_M9_misf => YDR371W_M9_misf2  (endoplasmic reticulum)

2034. YDR371W M9 cycle accumulation sec acc kar2p complex
   130 H2O + 130 ATP + YDR371W_M9_misf2 => 130 H+ + 130 phosphate + 130 ADP + YDR371W_M9_misfolding_acc  (endoplasmic reticulum)

2035. YDR452W_ERNG_NG_OSTC_complex ER N-glycosylation
   3 Glucose(3)Mannose(9)GlucoseNAc(2)-PP-dolichol + YDR452W => 3 dolichyl phosphate + YDR452W_G3M9  (endoplasmic reticulum)

2036. YDR452W_ERNG_FLI_NG_Cwh41p_complex ER Glycan trimming I
   3 H2O + YDR452W_G3M9 => 3 D-glucose + YDR452W_G2M9  (endoplasmic reticulum)

2037. YDR452W_ERNG_FLII_NG_Rot2p_complex ER Glycan trimming II
   3 H2O + YDR452W_G2M9 => 3 D-glucose + YDR452W_G1M9  (endoplasmic reticulum)

2038. YDR452W_ERNG_FLIII_NG_Rot2p_complex ER Glycan trimming III
   3 H2O + YDR452W_G1M9 => 3 D-glucose + YDR452W_M9  (endoplasmic reticulum)

2039. YDR452W_ERNG_FLIV_NG_Mns1p_complex ER demanosylation I
   3 H2O + YDR452W_M9 => 3 D-mannose + YDR452W_M8  (endoplasmic reticulum)

2040. YDR452W_M8_COPII_TransM_ERGL1B_sec_Sec12p_Sar1p_Sec23p_Sec24p_Bet1p_Bos1p_complex Pre budding complex forming for soluble proteins
   H2O + GTP + YDR452W_M8 => H+ + phosphate + GDP + YDR452W_M8_COP_coated  (endoplasmic reticulum)

2041. YDR452W M9 ERAD misfold sec Kar2p complex
   17 H2O + 17 ATP + YDR452W_M9 => 17 H+ + 17 phosphate + 17 ADP + YDR452W_M9_misf  (endoplasmic reticulum)

2042. YDR452W M9 ERAD2B
   YDR452W_M9_misf => YDR452W_M9_misf_G1  (endoplasmic reticulum)

2043. YDR452W_M9_ER demanosylation_s_ERAD3A_sec_Mns1p_complex
   3 H2O + YDR452W_M9_misf_G1 => 3 D-mannose + YDR452W_M9_misf_G2  (endoplasmic reticulum)

2044. YDR452W_M9_ERNG_FL_NG_Htm1p_Pdi1P complex ER demanosylation
   3 H2O + YDR452W_M9_misf_G2 => 3 D-mannose + YDR452W_M9_misf_G3  (endoplasmic reticulum)

2045. YDR452W M9 GPImisfoldII
   YDR452W_M9_misf_G3 => YDR452W_M9_misf_G4  (endoplasmic reticulum)

2046. YDR452W_M9_Survaliancecplx formation of misfoled protein_Yos9p_Hrd3p_Hrd1p_Usa1p_Der1p
   YDR452W_M9_misf_G4 => YDR452W_M9_misf_G5  (endoplasmic reticulum)

2047. YDR452W M9 cycle accumulation
   YDR452W_M9_misf => YDR452W_M9_misf2  (endoplasmic reticulum)

2048. YDR452W M9 cycle accumulation sec acc kar2p complex
   170 H2O + 170 ATP + YDR452W_M9_misf2 => 170 H+ + 170 phosphate + 170 ADP + YDR452W_M9_misfolding_acc  (endoplasmic reticulum)

2049. YDR456W_ERNG_NG_OSTC_complex ER N-glycosylation
   4 Glucose(3)Mannose(9)GlucoseNAc(2)-PP-dolichol + YDR456W => 4 dolichyl phosphate + YDR456W_G3M9  (endoplasmic reticulum)

2050. YDR456W_ERNG_FLI_NG_Cwh41p_complex ER Glycan trimming I
   4 H2O + YDR456W_G3M9 => 4 D-glucose + YDR456W_G2M9  (endoplasmic reticulum)

2051. YDR456W_ERNG_FLII_NG_Rot2p_complex ER Glycan trimming II
   4 H2O + YDR456W_G2M9 => 4 D-glucose + YDR456W_G1M9  (endoplasmic reticulum)

2052. YDR456W_ERNG_FLIII_NG_Rot2p_complex ER Glycan trimming III
   4 H2O + YDR456W_G1M9 => 4 D-glucose + YDR456W_M9  (endoplasmic reticulum)

2053. YDR456W_ERNG_FLIV_NG_Mns1p_complex ER demanosylation I
   4 H2O + YDR456W_M9 => 4 D-mannose + YDR456W_M8  (endoplasmic reticulum)

2054. YDR456W_M8_COPII_TransM_ERGL1B_sec_Sec12p_Sar1p_Sec23p_Sec24p_Bet1p_Bos1p_complex Pre budding complex forming for soluble proteins
   H2O + GTP + YDR456W_M8 => H+ + phosphate + GDP + YDR456W_M8_COP_coated  (endoplasmic reticulum)

2055. YDR456W M9 ERAD misfold sec Kar2p complex
   16 H2O + 16 ATP + YDR456W_M9 => 16 H+ + 16 phosphate + 16 ADP + YDR456W_M9_misf  (endoplasmic reticulum)

2056. YDR456W M9 ERAD2B
   YDR456W_M9_misf => YDR456W_M9_misf_G1  (endoplasmic reticulum)

2057. YDR456W_M9_ER demanosylation_s_ERAD3A_sec_Mns1p_complex
   4 H2O + YDR456W_M9_misf_G1 => 4 D-mannose + YDR456W_M9_misf_G2  (endoplasmic reticulum)

2058. YDR456W_M9_ERNG_FL_NG_Htm1p_Pdi1P complex ER demanosylation
   4 H2O + YDR456W_M9_misf_G2 => 4 D-mannose + YDR456W_M9_misf_G3  (endoplasmic reticulum)

2059. YDR456W M9 GPImisfoldII
   YDR456W_M9_misf_G3 => YDR456W_M9_misf_G4  (endoplasmic reticulum)

2060. YDR456W M9 sec Cue1p Ubc6p Ubc7p Hrd1p Hrd3p Der1p complex
   YDR456W_M9_misf_G4 => YDR456W_M9_misf_G5  (endoplasmic reticulum)

2061. YDR456W M9 ERADM2 sec Cue1p Ubc6p Ubc7p Doa10p complex
   YDR456W_M9_misf_G4 => YDR456W_M9_misf_G5  (endoplasmic reticulum)

2062. YDR456W M9 cycle accumulation
   YDR456W_M9_misf => YDR456W_M9_misf2  (endoplasmic reticulum)

2063. YDR456W M9 cycle accumulation sec acc kar2p complex
   160 H2O + 160 ATP + YDR456W_M9_misf2 => 160 H+ + 160 phosphate + 160 ADP + YDR456W_M9_misfolding_acc  (endoplasmic reticulum)

2064. YDR481C_ERNG_NG_OSTC_complex ER N-glycosylation
   2 Glucose(3)Mannose(9)GlucoseNAc(2)-PP-dolichol + YDR481C => 2 dolichyl phosphate + YDR481C_G3M9  (endoplasmic reticulum)

2065. YDR481C_ERNG_FLI_NG_Cwh41p_complex ER Glycan trimming I
   2 H2O + YDR481C_G3M9 => 2 D-glucose + YDR481C_G2M9  (endoplasmic reticulum)

2066. YDR481C_ERNG_FLII_NG_Rot2p_complex ER Glycan trimming II
   2 H2O + YDR481C_G2M9 => 2 D-glucose + YDR481C_G1M9  (endoplasmic reticulum)

2067. YDR481C_ERNG_FLIII_NG_Rot2p_complex ER Glycan trimming III
   2 H2O + YDR481C_G1M9 => 2 D-glucose + YDR481C_M9  (endoplasmic reticulum)

2068. YDR481C_ERNG_FLIV_NG_Mns1p_complex ER demanosylation I
   2 H2O + YDR481C_M9 => 2 D-mannose + YDR481C_M8  (endoplasmic reticulum)

2069. YDR481C_M8_COPII_TransM_ERGL1B_sec_Sec12p_Sar1p_Sec23p_Sec24p_Bet1p_Bos1p_complex Pre budding complex forming for soluble proteins
   H2O + GTP + YDR481C_M8 => H+ + phosphate + GDP + YDR481C_M8_COP_coated  (endoplasmic reticulum)

2070. YDR481C M9 ERAD misfold sec Kar2p complex
   14 H2O + 14 ATP + YDR481C_M9 => 14 H+ + 14 phosphate + 14 ADP + YDR481C_M9_misf  (endoplasmic reticulum)

2071. YDR481C M9 ERAD2B
   YDR481C_M9_misf => YDR481C_M9_misf_G1  (endoplasmic reticulum)

2072. YDR481C_M9_ER demanosylation_s_ERAD3A_sec_Mns1p_complex
   2 H2O + YDR481C_M9_misf_G1 => 2 D-mannose + YDR481C_M9_misf_G2  (endoplasmic reticulum)

2073. YDR481C_M9_ERNG_FL_NG_Htm1p_Pdi1P complex ER demanosylation
   2 H2O + YDR481C_M9_misf_G2 => 2 D-mannose + YDR481C_M9_misf_G3  (endoplasmic reticulum)

2074. YDR481C M9 GPImisfoldII
   YDR481C_M9_misf_G3 => YDR481C_M9_misf_G4  (endoplasmic reticulum)

2075. YDR481C_M9_Survaliancecplx formation of misfoled protein_Yos9p_Hrd3p_Hrd1p_Usa1p_Der1p
   YDR481C_M9_misf_G4 => YDR481C_M9_misf_G5  (endoplasmic reticulum)

2076. YDR481C M9 cycle accumulation
   YDR481C_M9_misf => YDR481C_M9_misf2  (endoplasmic reticulum)

2077. YDR481C M9 cycle accumulation sec acc kar2p complex
   140 H2O + 140 ATP + YDR481C_M9_misf2 => 140 H+ + 140 phosphate + 140 ADP + YDR481C_M9_misfolding_acc  (endoplasmic reticulum)

2078. YDR483W_ERNG_NG_OSTC_complex ER N-glycosylation
   Glucose(3)Mannose(9)GlucoseNAc(2)-PP-dolichol + YDR483W => dolichyl phosphate + YDR483W_G3M9  (endoplasmic reticulum)

2079. YDR483W_ERNG_FLI_NG_Cwh41p_complex ER Glycan trimming I
   H2O + YDR483W_G3M9 => D-glucose + YDR483W_G2M9  (endoplasmic reticulum)

2080. YDR483W_ERNG_FLII_NG_Rot2p_complex ER Glycan trimming II
   H2O + YDR483W_G2M9 => D-glucose + YDR483W_G1M9  (endoplasmic reticulum)

2081. YDR483W_ERNG_FLIII_NG_Rot2p_complex ER Glycan trimming III
   H2O + YDR483W_G1M9 => D-glucose + YDR483W_M9  (endoplasmic reticulum)

2082. YDR483W_ERNG_FLIV_NG_Mns1p_complex ER demanosylation I
   H2O + YDR483W_M9 => D-mannose + YDR483W_M8  (endoplasmic reticulum)

2083. YDR483W_M8_COPII_TransM_ERGL1B_sec_Sec12p_Sar1p_Sec23p_Sec24p_Bet1p_Bos1p_complex Pre budding complex forming for soluble proteins
   H2O + GTP + YDR483W_M8 => H+ + phosphate + GDP + YDR483W_M8_COP_coated  (endoplasmic reticulum)

2084. YDR483W M9 ERAD misfold sec Kar2p complex
   11 H2O + 11 ATP + YDR483W_M9 => 11 H+ + 11 phosphate + 11 ADP + YDR483W_M9_misf  (endoplasmic reticulum)

2085. YDR483W M9 ERAD2B
   YDR483W_M9_misf => YDR483W_M9_misf_G1  (endoplasmic reticulum)

2086. YDR483W_M9_ER demanosylation_s_ERAD3A_sec_Mns1p_complex
   H2O + YDR483W_M9_misf_G1 => D-mannose + YDR483W_M9_misf_G2  (endoplasmic reticulum)

2087. YDR483W_M9_ERNG_FL_NG_Htm1p_Pdi1P complex ER demanosylation
   H2O + YDR483W_M9_misf_G2 => D-mannose + YDR483W_M9_misf_G3  (endoplasmic reticulum)

2088. YDR483W M9 GPImisfoldII
   YDR483W_M9_misf_G3 => YDR483W_M9_misf_G4  (endoplasmic reticulum)

2089. YDR483W_M9_Survaliancecplx formation of misfoled protein_Yos9p_Hrd3p_Hrd1p_Usa1p_Der1p
   YDR483W_M9_misf_G4 => YDR483W_M9_misf_G5  (endoplasmic reticulum)

2090. YDR483W M9 cycle accumulation
   YDR483W_M9_misf => YDR483W_M9_misf2  (endoplasmic reticulum)

2091. YDR483W M9 cycle accumulation sec acc kar2p complex
   110 H2O + 110 ATP + YDR483W_M9_misf2 => 110 H+ + 110 phosphate + 110 ADP + YDR483W_M9_misfolding_acc  (endoplasmic reticulum)

2092. YDR497C_ERNG_NG_OSTC_complex ER N-glycosylation
   Glucose(3)Mannose(9)GlucoseNAc(2)-PP-dolichol + YDR497C => dolichyl phosphate + YDR497C_G3M9  (endoplasmic reticulum)

2093. YDR497C_ERNG_FLI_NG_Cwh41p_complex ER Glycan trimming I
   H2O + YDR497C_G3M9 => D-glucose + YDR497C_G2M9  (endoplasmic reticulum)

2094. YDR497C_ERNG_FLII_NG_Rot2p_complex ER Glycan trimming II
   H2O + YDR497C_G2M9 => D-glucose + YDR497C_G1M9  (endoplasmic reticulum)

2095. YDR497C_ERNG_FLIII_NG_Rot2p_complex ER Glycan trimming III
   H2O + YDR497C_G1M9 => D-glucose + YDR497C_M9  (endoplasmic reticulum)

2096. YDR497C_ERNG_FLIV_NG_Mns1p_complex ER demanosylation I
   H2O + YDR497C_M9 => D-mannose + YDR497C_M8  (endoplasmic reticulum)

2097. YDR497C_M8_COPII_TransM_ERGL1B_sec_Sec12p_Sar1p_Sec23p_Sec24p_Bet1p_Bos1p_complex Pre budding complex forming for soluble proteins
   H2O + GTP + YDR497C_M8 => H+ + phosphate + GDP + YDR497C_M8_COP_coated  (endoplasmic reticulum)

2098. YDR497C M9 ERAD misfold sec Kar2p complex
   15 H2O + 15 ATP + YDR497C_M9 => 15 H+ + 15 phosphate + 15 ADP + YDR497C_M9_misf  (endoplasmic reticulum)

2099. YDR497C M9 ERAD2B
   YDR497C_M9_misf => YDR497C_M9_misf_G1  (endoplasmic reticulum)

2100. YDR497C_M9_ER demanosylation_s_ERAD3A_sec_Mns1p_complex
   H2O + YDR497C_M9_misf_G1 => D-mannose + YDR497C_M9_misf_G2  (endoplasmic reticulum)

2101. YDR497C_M9_ERNG_FL_NG_Htm1p_Pdi1P complex ER demanosylation
   H2O + YDR497C_M9_misf_G2 => D-mannose + YDR497C_M9_misf_G3  (endoplasmic reticulum)

2102. YDR497C M9 GPImisfoldII
   YDR497C_M9_misf_G3 => YDR497C_M9_misf_G4  (endoplasmic reticulum)

2103. YDR497C_M9_Survaliancecplx formation of misfoled protein_Yos9p_Hrd3p_Hrd1p_Usa1p_Der1p
   YDR497C_M9_misf_G4 => YDR497C_M9_misf_G5  (endoplasmic reticulum)

2104. YDR497C M9 cycle accumulation
   YDR497C_M9_misf => YDR497C_M9_misf2  (endoplasmic reticulum)

2105. YDR497C M9 cycle accumulation sec acc kar2p complex
   150 H2O + 150 ATP + YDR497C_M9_misf2 => 150 H+ + 150 phosphate + 150 ADP + YDR497C_M9_misfolding_acc  (endoplasmic reticulum)

2106. YDR536W_ERNG_NG_OSTC_complex ER N-glycosylation
   2 Glucose(3)Mannose(9)GlucoseNAc(2)-PP-dolichol + YDR536W => 2 dolichyl phosphate + YDR536W_G3M9  (endoplasmic reticulum)

2107. YDR536W_ERNG_FLI_NG_Cwh41p_complex ER Glycan trimming I
   2 H2O + YDR536W_G3M9 => 2 D-glucose + YDR536W_G2M9  (endoplasmic reticulum)

2108. YDR536W_ERNG_FLII_NG_Rot2p_complex ER Glycan trimming II
   2 H2O + YDR536W_G2M9 => 2 D-glucose + YDR536W_G1M9  (endoplasmic reticulum)

2109. YDR536W_ERNG_FLIII_NG_Rot2p_complex ER Glycan trimming III
   2 H2O + YDR536W_G1M9 => 2 D-glucose + YDR536W_M9  (endoplasmic reticulum)

2110. YDR536W_ERNG_FLIV_NG_Mns1p_complex ER demanosylation I
   2 H2O + YDR536W_M9 => 2 D-mannose + YDR536W_M8  (endoplasmic reticulum)

2111. YDR536W_M8_COPII_TransM_ERGL1B_sec_Sec12p_Sar1p_Sec23p_Sec24p_Bet1p_Bos1p_complex Pre budding complex forming for soluble proteins
   H2O + GTP + YDR536W_M8 => H+ + phosphate + GDP + YDR536W_M8_COP_coated  (endoplasmic reticulum)

2112. YDR536W M9 ERAD misfold sec Kar2p complex
   14 H2O + 14 ATP + YDR536W_M9 => 14 H+ + 14 phosphate + 14 ADP + YDR536W_M9_misf  (endoplasmic reticulum)

2113. YDR536W M9 ERAD2B
   YDR536W_M9_misf => YDR536W_M9_misf_G1  (endoplasmic reticulum)

2114. YDR536W_M9_ER demanosylation_s_ERAD3A_sec_Mns1p_complex
   2 H2O + YDR536W_M9_misf_G1 => 2 D-mannose + YDR536W_M9_misf_G2  (endoplasmic reticulum)

2115. YDR536W_M9_ERNG_FL_NG_Htm1p_Pdi1P complex ER demanosylation
   2 H2O + YDR536W_M9_misf_G2 => 2 D-mannose + YDR536W_M9_misf_G3  (endoplasmic reticulum)

2116. YDR536W M9 GPImisfoldII
   YDR536W_M9_misf_G3 => YDR536W_M9_misf_G4  (endoplasmic reticulum)

2117. YDR536W_M9_Survaliancecplx formation of misfoled protein_Yos9p_Hrd3p_Hrd1p_Usa1p_Der1p
   YDR536W_M9_misf_G4 => YDR536W_M9_misf_G5  (endoplasmic reticulum)

2118. YDR536W M9 cycle accumulation
   YDR536W_M9_misf => YDR536W_M9_misf2  (endoplasmic reticulum)

2119. YDR536W M9 cycle accumulation sec acc kar2p complex
   140 H2O + 140 ATP + YDR536W_M9_misf2 => 140 H+ + 140 phosphate + 140 ADP + YDR536W_M9_misfolding_acc  (endoplasmic reticulum)

2120. YEL042W_ERNG_NG_OSTC_complex ER N-glycosylation
   3 Glucose(3)Mannose(9)GlucoseNAc(2)-PP-dolichol + YEL042W => 3 dolichyl phosphate + YEL042W_G3M9  (endoplasmic reticulum)

2121. YEL042W_ERNG_FLI_NG_Cwh41p_complex ER Glycan trimming I
   3 H2O + YEL042W_G3M9 => 3 D-glucose + YEL042W_G2M9  (endoplasmic reticulum)

2122. YEL042W_ERNG_FLII_NG_Rot2p_complex ER Glycan trimming II
   3 H2O + YEL042W_G2M9 => 3 D-glucose + YEL042W_G1M9  (endoplasmic reticulum)

2123. YEL042W_ERNG_FLIII_NG_Rot2p_complex ER Glycan trimming III
   3 H2O + YEL042W_G1M9 => 3 D-glucose + YEL042W_M9  (endoplasmic reticulum)

2124. YEL042W_ERNG_FLIV_NG_Mns1p_complex ER demanosylation I
   3 H2O + YEL042W_M9 => 3 D-mannose + YEL042W_M8  (endoplasmic reticulum)

2125. YEL042W_M8_COPII_TransM_ERGL1B_sec_Sec12p_Sar1p_Sec23p_Sec24p_Bet1p_Bos1p_complex Pre budding complex forming for soluble proteins
   H2O + GTP + YEL042W_M8 => H+ + phosphate + GDP + YEL042W_M8_COP_coated  (endoplasmic reticulum)

2126. YEL042W M9 ERAD misfold sec Kar2p complex
   13 H2O + 13 ATP + YEL042W_M9 => 13 H+ + 13 phosphate + 13 ADP + YEL042W_M9_misf  (endoplasmic reticulum)

2127. YEL042W M9 ERAD2B
   YEL042W_M9_misf => YEL042W_M9_misf_G1  (endoplasmic reticulum)

2128. YEL042W_M9_ER demanosylation_s_ERAD3A_sec_Mns1p_complex
   3 H2O + YEL042W_M9_misf_G1 => 3 D-mannose + YEL042W_M9_misf_G2  (endoplasmic reticulum)

2129. YEL042W_M9_ERNG_FL_NG_Htm1p_Pdi1P complex ER demanosylation
   3 H2O + YEL042W_M9_misf_G2 => 3 D-mannose + YEL042W_M9_misf_G3  (endoplasmic reticulum)

2130. YEL042W M9 GPImisfoldII
   YEL042W_M9_misf_G3 => YEL042W_M9_misf_G4  (endoplasmic reticulum)

2131. YEL042W_M9_Survaliancecplx formation of misfoled protein_Yos9p_Hrd3p_Hrd1p_Usa1p_Der1p
   YEL042W_M9_misf_G4 => YEL042W_M9_misf_G5  (endoplasmic reticulum)

2132. YEL042W M9 cycle accumulation
   YEL042W_M9_misf => YEL042W_M9_misf2  (endoplasmic reticulum)

2133. YEL042W M9 cycle accumulation sec acc kar2p complex
   130 H2O + 130 ATP + YEL042W_M9_misf2 => 130 H+ + 130 phosphate + 130 ADP + YEL042W_M9_misfolding_acc  (endoplasmic reticulum)

2134. YFL011W_ERNG_NG_OSTC_complex ER N-glycosylation
   Glucose(3)Mannose(9)GlucoseNAc(2)-PP-dolichol + YFL011W => dolichyl phosphate + YFL011W_G3M9  (endoplasmic reticulum)

2135. YFL011W_ERNG_FLI_NG_Cwh41p_complex ER Glycan trimming I
   H2O + YFL011W_G3M9 => D-glucose + YFL011W_G2M9  (endoplasmic reticulum)

2136. YFL011W_ERNG_FLII_NG_Rot2p_complex ER Glycan trimming II
   H2O + YFL011W_G2M9 => D-glucose + YFL011W_G1M9  (endoplasmic reticulum)

2137. YFL011W_ERNG_FLIII_NG_Rot2p_complex ER Glycan trimming III
   H2O + YFL011W_G1M9 => D-glucose + YFL011W_M9  (endoplasmic reticulum)

2138. YFL011W_ERNG_FLIV_NG_Mns1p_complex ER demanosylation I
   H2O + YFL011W_M9 => D-mannose + YFL011W_M8  (endoplasmic reticulum)

2139. YFL011W_M8_COPII_TransM_ERGL1B_sec_Sec12p_Sar1p_Sec23p_Sec24p_Bet1p_Bos1p_complex Pre budding complex forming for soluble proteins
   H2O + GTP + YFL011W_M8 => H+ + phosphate + GDP + YFL011W_M8_COP_coated  (endoplasmic reticulum)

2140. YFL011W M9 ERAD misfold sec Kar2p complex
   14 H2O + 14 ATP + YFL011W_M9 => 14 H+ + 14 phosphate + 14 ADP + YFL011W_M9_misf  (endoplasmic reticulum)

2141. YFL011W M9 ERAD2B
   YFL011W_M9_misf => YFL011W_M9_misf_G1  (endoplasmic reticulum)

2142. YFL011W_M9_ER demanosylation_s_ERAD3A_sec_Mns1p_complex
   H2O + YFL011W_M9_misf_G1 => D-mannose + YFL011W_M9_misf_G2  (endoplasmic reticulum)

2143. YFL011W_M9_ERNG_FL_NG_Htm1p_Pdi1P complex ER demanosylation
   H2O + YFL011W_M9_misf_G2 => D-mannose + YFL011W_M9_misf_G3  (endoplasmic reticulum)

2144. YFL011W M9 GPImisfoldII
   YFL011W_M9_misf_G3 => YFL011W_M9_misf_G4  (endoplasmic reticulum)

2145. YFL011W_M9_Survaliancecplx formation of misfoled protein_Yos9p_Hrd3p_Hrd1p_Usa1p_Der1p
   YFL011W_M9_misf_G4 => YFL011W_M9_misf_G5  (endoplasmic reticulum)

2146. YFL011W M9 cycle accumulation
   YFL011W_M9_misf => YFL011W_M9_misf2  (endoplasmic reticulum)

2147. YFL011W M9 cycle accumulation sec acc kar2p complex
   140 H2O + 140 ATP + YFL011W_M9_misf2 => 140 H+ + 140 phosphate + 140 ADP + YFL011W_M9_misfolding_acc  (endoplasmic reticulum)

2148. YGL022W_ERNG_NG_OSTC_complex ER N-glycosylation
   3 Glucose(3)Mannose(9)GlucoseNAc(2)-PP-dolichol + YGL022W => 3 dolichyl phosphate + YGL022W_G3M9  (endoplasmic reticulum)

2149. YGL022W_ERNG_FLI_NG_Cwh41p_complex ER Glycan trimming I
   3 H2O + YGL022W_G3M9 => 3 D-glucose + YGL022W_G2M9  (endoplasmic reticulum)

2150. YGL022W_ERNG_FLII_NG_Rot2p_complex ER Glycan trimming II
   3 H2O + YGL022W_G2M9 => 3 D-glucose + YGL022W_G1M9  (endoplasmic reticulum)

2151. YGL022W_ERNG_FLIII_NG_Rot2p_complex ER Glycan trimming III
   3 H2O + YGL022W_G1M9 => 3 D-glucose + YGL022W_M9  (endoplasmic reticulum)

2152. YGL022W_ERNG_FLIV_NG_Mns1p_complex ER demanosylation I
   3 H2O + YGL022W_M9 => 3 D-mannose + YGL022W_M8  (endoplasmic reticulum)

2153. YGL022W_M8_COPII_TransM_ERGL1B_sec_Sec12p_Sar1p_Sec23p_Sec24p_Bet1p_Bos1p_complex Pre budding complex forming for soluble proteins
   H2O + GTP + YGL022W_M8 => H+ + phosphate + GDP + YGL022W_M8_COP_coated  (endoplasmic reticulum)

2154. YGL022W M9 ERAD misfold sec Kar2p complex
   18 H2O + 18 ATP + YGL022W_M9 => 18 H+ + 18 phosphate + 18 ADP + YGL022W_M9_misf  (endoplasmic reticulum)

2155. YGL022W M9 ERAD2B
   YGL022W_M9_misf => YGL022W_M9_misf_G1  (endoplasmic reticulum)

2156. YGL022W_M9_ER demanosylation_s_ERAD3A_sec_Mns1p_complex
   3 H2O + YGL022W_M9_misf_G1 => 3 D-mannose + YGL022W_M9_misf_G2  (endoplasmic reticulum)

2157. YGL022W_M9_ERNG_FL_NG_Htm1p_Pdi1P complex ER demanosylation
   3 H2O + YGL022W_M9_misf_G2 => 3 D-mannose + YGL022W_M9_misf_G3  (endoplasmic reticulum)

2158. YGL022W M9 GPImisfoldII
   YGL022W_M9_misf_G3 => YGL022W_M9_misf_G4  (endoplasmic reticulum)